# Biosynthesis of secondary metabolites - Paracoccidioides brasiliensis (part 1 of 3)
KEGG pathway pbn01110
Organism: Paracoccidioides brasiliensis (Eukaryotes > Fungi > Ascomycetes > Eurotiomycetes)
Projected from a reference pathway through KEGG orthologs, so not all of it need apply to this organism.
Class: Pathway map

## Valine/isoleucine biosynthesis, pyruvate => valine / 2-oxobutanoate => isoleucine (module M00019, complete in this genome)
Step 1: Pyruvate <=> (S)-2-Acetolactate. (S)-2-Acetolactate + CO2 <=> 2 Pyruvate (R00226, EC 2.2.1.6). Catalysed by acetolactate synthase I/II/III large subunit: PADG_11114; acetolactate synthase I/III small subunit: PADG_08304.
Step 2: (S)-2-Acetolactate <=> 3-Hydroxy-3-methyl-2-oxobutanoic acid (R05071, EC 1.1.1.86). Catalysed by ketol-acid reductoisomerase: PADG_06429.
Step 3: 3-Hydroxy-3-methyl-2-oxobutanoic acid <=> (R)-2,3-Dihydroxy-3-methylbutanoate. (R)-2,3-Dihydroxy-3-methylbutanoate + NADP+ <=> 3-Hydroxy-3-methyl-2-oxobutanoic acid + NADPH + H+ (R04440, EC 1.1.1.86). Catalysed by ketol-acid reductoisomerase: PADG_06429.
- Alternative to steps 2-3: (S)-2-Acetolactate => (R)-2,3-Dihydroxy-3-methylbutanoate. (R)-2,3-Dihydroxy-3-methylbutanoate + NADP+ <=> (S)-2-Acetolactate + NADPH + H+ (R04439, EC 1.1.1.86). Catalysed by ketol-acid reductoisomerase: PADG_06429.
Step 4: (R)-2,3-Dihydroxy-3-methylbutanoate <=> 3-Methyl-2-oxobutanoic acid. (R)-2,3-Dihydroxy-3-methylbutanoate <=> 3-Methyl-2-oxobutanoic acid + H2O (R04441, EC 4.2.1.9). Catalysed by dihydroxy-acid dehydratase: PADG_07241, PADG_07609.
Step 5: 3-Methyl-2-oxobutanoic acid <=> L-Valine. L-Valine + 2-Oxoglutarate <=> 3-Methyl-2-oxobutanoic acid + L-Glutamate (R01214, EC 2.6.1.42). Catalysed by branched-chain amino acid aminotransferase: PADG_04570, PADG_08045.
Step 6: New starting compound: 2-Oxobutanoate <=> (S)-2-Aceto-2-hydroxybutanoate. Pyruvate + 2-Oxobutanoate <=> (S)-2-Aceto-2-hydroxybutanoate + CO2 (R08648, EC 2.2.1.6). Catalysed by acetolactate synthase I/II/III large subunit: PADG_11114; acetolactate synthase I/III small subunit: PADG_08304.
Step 7: (S)-2-Aceto-2-hydroxybutanoate <=> (R)-3-Hydroxy-3-methyl-2-oxopentanoate (R05069, EC 1.1.1.86). Catalysed by ketol-acid reductoisomerase: PADG_06429.
Step 8: (R)-3-Hydroxy-3-methyl-2-oxopentanoate <=> (R)-2,3-Dihydroxy-3-methylpentanoate. (R)-2,3-Dihydroxy-3-methylpentanoate + NADP+ <=> (R)-3-Hydroxy-3-methyl-2-oxopentanoate + NADPH + H+ (R05068, EC 1.1.1.86). Catalysed by ketol-acid reductoisomerase: PADG_06429.
Step 9: (R)-2,3-Dihydroxy-3-methylpentanoate <=> (S)-3-Methyl-2-oxopentanoic acid. (R)-2,3-Dihydroxy-3-methylpentanoate <=> (S)-3-Methyl-2-oxopentanoic acid + H2O (R05070, EC 4.2.1.9). Catalysed by dihydroxy-acid dehydratase: PADG_07241, PADG_07609.
Step 10: (S)-3-Methyl-2-oxopentanoic acid <=> L-Isoleucine. L-Isoleucine + 2-Oxoglutarate <=> (S)-3-Methyl-2-oxopentanoic acid + L-Glutamate (R02199, EC 2.6.1.42). Catalysed by branched-chain amino acid aminotransferase: PADG_04570, PADG_08045.

## Histidine biosynthesis, PRPP => histidine (module M00026, complete in this genome)
Step 1: 5-Phospho-alpha-D-ribose 1-diphosphate <=> 1-(5-Phospho-D-ribosyl)-ATP. 1-(5-Phospho-D-ribosyl)-ATP + Diphosphate <=> ATP + 5-Phospho-alpha-D-ribose 1-diphosphate (R01071, EC 2.4.2.17). Catalysed by ATP phosphoribosyltransferase: PADG_08604.
Step 2: 1-(5-Phospho-D-ribosyl)-ATP <=> Phosphoribosyl-AMP. 1-(5-Phospho-D-ribosyl)-ATP + H2O <=> Phosphoribosyl-AMP + Diphosphate (R04035, EC 3.6.1.31). Catalysed by phosphoribosyl-ATP pyrophosphohydrolase / phosphoribosyl-AMP cyclohydrolase / histidinol dehydrogenase: PADG_06756.
Step 3: Phosphoribosyl-AMP <=> 5-(5-Phospho-D-ribosylaminoformimino)-1-(5-phosphoribosyl)-imidazole-4-carboxamide. Phosphoribosyl-AMP + H2O <=> 5-(5-Phospho-D-ribosylaminoformimino)-1-(5-phosphoribosyl)-imidazole-4-carboxamide (R04037, EC 3.5.4.19). Catalysed by phosphoribosyl-ATP pyrophosphohydrolase / phosphoribosyl-AMP cyclohydrolase / histidinol dehydrogenase: PADG_06756.
Step 4: 5-(5-Phospho-D-ribosylaminoformimino)-1-(5-phosphoribosyl)-imidazole-4-carboxamide <=> N-(5'-Phospho-D-1'-ribulosylformimino)-5-amino-1-(5''-phospho-D-ribosyl)-4-imidazolecarboxamide (R04640, EC 5.3.1.16). Catalysed by phosphoribosylformimino-5-aminoimidazole carboxamide ribotide isomerase: PADG_02263.
Step 5: N-(5'-Phospho-D-1'-ribulosylformimino)-5-amino-1-(5''-phospho-D-ribosyl)-4-imidazolecarboxamide <=> D-erythro-1-(Imidazol-4-yl)glycerol 3-phosphate. N-(5'-Phospho-D-1'-ribulosylformimino)-5-amino-1-(5''-phospho-D-ribosyl)-4-imidazolecarboxamide + L-Glutamine <=> D-erythro-1-(Imidazol-4-yl)glycerol 3-phosphate + 1-(5'-Phosphoribosyl)-5-amino-4-imidazolecarboxamide + L-Glutamate (R04558, EC 4.3.2.10). Catalysed by imidazole glycerol-phosphate synthase: PADG_07845.
Step 6: D-erythro-1-(Imidazol-4-yl)glycerol 3-phosphate <=> 3-(Imidazol-4-yl)-2-oxopropyl phosphate. D-erythro-1-(Imidazol-4-yl)glycerol 3-phosphate <=> 3-(Imidazol-4-yl)-2-oxopropyl phosphate + H2O (R03457, EC 4.2.1.19). Catalysed by imidazoleglycerol-phosphate dehydratase: PADG_06301.
Step 7: 3-(Imidazol-4-yl)-2-oxopropyl phosphate <=> L-Histidinol phosphate. L-Histidinol phosphate + 2-Oxoglutarate <=> 3-(Imidazol-4-yl)-2-oxopropyl phosphate + L-Glutamate (R03243, EC 2.6.1.9). Catalysed by histidinol-phosphate aminotransferase: PADG_00841.
Step 8: L-Histidinol phosphate <=> L-Histidinol. L-Histidinol phosphate + H2O <=> L-Histidinol + Orthophosphate (R03013, EC 3.1.3.15). Catalysed by histidinol-phosphatase (PHP family): PADG_08623.
Step 9: L-Histidinol <=> L-Histidinal. L-Histidinol + NAD+ <=> L-Histidinal + NADH + H+ (R03012, EC 1.1.1.23). Catalysed by phosphoribosyl-ATP pyrophosphohydrolase / phosphoribosyl-AMP cyclohydrolase / histidinol dehydrogenase: PADG_06756.
Step 10: L-Histidinal <=> L-Histidine. L-Histidinal + H2O + NAD+ <=> L-Histidine + NADH + H+ (R01163, EC 1.1.1.23). Catalysed by phosphoribosyl-ATP pyrophosphohydrolase / phosphoribosyl-AMP cyclohydrolase / histidinol dehydrogenase: PADG_06756.

## Heme biosynthesis, animals and fungi, glycine => heme (module M00868, complete in this genome)
Step 1: Glycine <=> 5-Aminolevulinate. Succinyl-CoA + Glycine <=> 5-Aminolevulinate + CoA + CO2 (R00830, EC 2.3.1.37). Catalysed by 5-aminolevulinate synthase: PADG_02278.
Step 2: 5-Aminolevulinate <=> Porphobilinogen. 2 5-Aminolevulinate <=> Porphobilinogen + 2 H2O (R00036, EC 4.2.1.24). Catalysed by porphobilinogen synthase: PADG_02384.
Step 3: Porphobilinogen <=> Hydroxymethylbilane. 4 Porphobilinogen + H2O <=> Hydroxymethylbilane + 4 Ammonia (R00084, EC 2.5.1.61). Catalysed by hydroxymethylbilane synthase: PADG_05564.
Step 4: Hydroxymethylbilane <=> Uroporphyrinogen III. Hydroxymethylbilane <=> Uroporphyrinogen III + H2O (R03165, EC 4.2.1.75). Catalysed by uroporphyrinogen-III synthase: PADG_04879.
Step 5: Uroporphyrinogen III <=> Coproporphyrinogen III. Uroporphyrinogen III <=> Coproporphyrinogen III + 4 CO2 (R03197, EC 4.1.1.37). Catalysed by uroporphyrinogen decarboxylase: PADG_04032.
Step 6: Coproporphyrinogen III <=> Protoporphyrinogen IX. Coproporphyrinogen III + Oxygen <=> Protoporphyrinogen IX + 2 CO2 + 2 H2O (R03220, EC 1.3.3.3). Catalysed by coproporphyrinogen III oxidase: PADG_08108.
Step 7: Protoporphyrinogen IX <=> Protoporphyrin. Protoporphyrinogen IX + 3 Oxygen <=> Protoporphyrin + 3 Hydrogen peroxide (R03222, EC 1.3.3.4). Catalysed by protoporphyrinogen/coproporphyrinogen III oxidase: PADG_03697.
Step 8: Protoporphyrin <=> Heme. Protoporphyrin + Fe2+ <=> Heme + 2 H+ (R00310, EC 4.98.1.1). Catalysed by protoporphyrin/coproporphyrin ferrochelatase: PADG_02701.

## Shikimate pathway, phosphoenolpyruvate + erythrose-4P => chorismate (module M00022, complete in this genome)
Step 1: Phosphoenolpyruvate + D-Erythrose 4-phosphate <=> 2-Dehydro-3-deoxy-D-arabino-heptonate 7-phosphate. Phosphoenolpyruvate + D-Erythrose 4-phosphate + H2O <=> 2-Dehydro-3-deoxy-D-arabino-heptonate 7-phosphate + Orthophosphate (R01826, EC 2.5.1.54). Catalysed by 3-deoxy-7-phosphoheptulonate synthase: PADG_00386, PADG_03114, PADG_08021.
Step 2: 2-Dehydro-3-deoxy-D-arabino-heptonate 7-phosphate <=> 3-Dehydroquinate. 2-Dehydro-3-deoxy-D-arabino-heptonate 7-phosphate <=> 3-Dehydroquinate + Orthophosphate (R03083, EC 4.2.3.4). Catalysed by pentafunctional AROM polypeptide: PADG_00875.
Step 3: 3-Dehydroquinate <=> 3-Dehydroshikimate. 3-Dehydroquinate <=> 3-Dehydroshikimate + H2O (R03084, EC 4.2.1.10). Catalysed by pentafunctional AROM polypeptide: PADG_00875.
Step 4: 3-Dehydroshikimate <=> Shikimate. Shikimate + NADP+ <=> 3-Dehydroshikimate + NADPH + H+ (R02413, EC 1.1.1.25). Catalysed by pentafunctional AROM polypeptide: PADG_00875.
Step 5: Shikimate <=> Shikimate 3-phosphate. ATP + Shikimate <=> ADP + Shikimate 3-phosphate (R02412, EC 2.7.1.71). Catalysed by pentafunctional AROM polypeptide: PADG_00875.
Step 6: Shikimate 3-phosphate <=> 5-O-(1-Carboxyvinyl)-3-phosphoshikimate. Phosphoenolpyruvate + Shikimate 3-phosphate <=> Orthophosphate + 5-O-(1-Carboxyvinyl)-3-phosphoshikimate (R03460, EC 2.5.1.19). Catalysed by pentafunctional AROM polypeptide: PADG_00875.
Step 7: 5-O-(1-Carboxyvinyl)-3-phosphoshikimate <=> Chorismate. 5-O-(1-Carboxyvinyl)-3-phosphoshikimate <=> Chorismate + Orthophosphate (R01714, EC 4.2.3.5). Catalysed by chorismate synthase: PADG_04487.

## C5 isoprenoid biosynthesis, mevalonate pathway (module M00095, complete in this genome)
Step 1: Acetyl-CoA <=> Acetoacetyl-CoA. 2 Acetyl-CoA <=> CoA + Acetoacetyl-CoA (R00238, EC 2.3.1.16, 2.3.1.9). Catalysed by acetyl-CoA C-acetyltransferase: PADG_02751, PADG_06382; acetyl-CoA acyltransferase 1: PADG_00382, PADG_01687, PADG_02789, PADG_03194.
Step 2: Acetoacetyl-CoA + Acetyl-CoA <=> (S)-3-Hydroxy-3-methylglutaryl-CoA. (S)-3-Hydroxy-3-methylglutaryl-CoA + CoA <=> Acetyl-CoA + H2O + Acetoacetyl-CoA (R01978, EC 2.3.3.10). Catalysed by hydroxymethylglutaryl-CoA synthase: PADG_00685.
Step 3: (S)-3-Hydroxy-3-methylglutaryl-CoA <=> (R)-Mevalonate. (R)-Mevalonate + CoA + 2 NADP+ <=> (S)-3-Hydroxy-3-methylglutaryl-CoA + 2 NADPH + 2 H+ (R02082, EC 1.1.1.34). Catalysed by hydroxymethylglutaryl-CoA reductase (NADPH): PADG_07596.
Step 4: (R)-Mevalonate <=> (R)-5-Phosphomevalonate. ATP + (R)-Mevalonate <=> ADP + (R)-5-Phosphomevalonate (R02245, EC 2.7.1.36). Catalysed by mevalonate kinase: PADG_04112.
Step 5: (R)-5-Phosphomevalonate <=> (R)-5-Diphosphomevalonate. ATP + (R)-5-Phosphomevalonate <=> ADP + (R)-5-Diphosphomevalonate (R03245, EC 2.7.4.2). Catalysed by phosphomevalonate kinase: PADG_05431.
Step 6: (R)-5-Diphosphomevalonate <=> Isopentenyl diphosphate. ATP + (R)-5-Diphosphomevalonate <=> ADP + Orthophosphate + Isopentenyl diphosphate + CO2 (R01121, EC 4.1.1.33). Catalysed by diphosphomevalonate decarboxylase: PADG_08290.
Step 7: Isopentenyl diphosphate <=> Dimethylallyl diphosphate (R01123, EC 5.3.3.2). Catalysed by isopentenyl-diphosphate Delta-isomerase: PADG_03449.

## Tryptophan biosynthesis, chorismate => tryptophan (module M00023, complete in this genome)
Step 1: Chorismate <=> Anthranilate. Chorismate + Ammonia <=> Anthranilate + Pyruvate + H2O (R00985, EC 4.1.3.27). Catalysed by anthranilate synthase component I: PADG_04854; anthranilate synthase / indole-3-glycerol phosphate synthase / phosphoribosylanthranilate isomerase: PADG_07274. Alternatively: Chorismate + L-Glutamine <=> Anthranilate + Pyruvate + L-Glutamate (R00986, EC 4.1.3.27). Catalysed by anthranilate synthase component I: PADG_04854; anthranilate synthase / indole-3-glycerol phosphate synthase / phosphoribosylanthranilate isomerase: PADG_07274.
Step 2: Anthranilate <=> N-(5-Phospho-D-ribosyl)anthranilate. N-(5-Phospho-D-ribosyl)anthranilate + Diphosphate <=> Anthranilate + 5-Phospho-alpha-D-ribose 1-diphosphate (R01073, EC 2.4.2.18). Catalysed by anthranilate phosphoribosyltransferase: PADG_01789.
Step 3: N-(5-Phospho-D-ribosyl)anthranilate <=> 1-(2-Carboxyphenylamino)-1-deoxy-D-ribulose 5-phosphate (R03509, EC 5.3.1.24). Catalysed by anthranilate synthase / indole-3-glycerol phosphate synthase / phosphoribosylanthranilate isomerase: PADG_07274.
Step 4: 1-(2-Carboxyphenylamino)-1-deoxy-D-ribulose 5-phosphate <=> Indoleglycerol phosphate. 1-(2-Carboxyphenylamino)-1-deoxy-D-ribulose 5-phosphate <=> Indoleglycerol phosphate + CO2 + H2O (R03508, EC 4.1.1.48). Catalysed by anthranilate synthase / indole-3-glycerol phosphate synthase / phosphoribosylanthranilate isomerase: PADG_07274.
Step 5: Indoleglycerol phosphate <=> L-Tryptophan. L-Serine + Indoleglycerol phosphate <=> L-Tryptophan + D-Glyceraldehyde 3-phosphate + H2O (R02722, EC 4.2.1.20). Catalysed by tryptophan synthase: PADG_06955.

## Glyoxylate cycle (module M00012, complete in this genome)
Step 1: Acetyl-CoA + Oxaloacetate <=> Citrate. Citrate + CoA <=> Acetyl-CoA + H2O + Oxaloacetate (R00351, EC 2.3.3.1). Catalysed by citrate synthase: PADG_04710, PADG_08387.
Step 2: Citrate <=> cis-Aconitate. Citrate <=> cis-Aconitate + H2O (R01325, EC 4.2.1.3). Catalysed by aconitate hydratase: PADG_11845.
Step 3: cis-Aconitate <=> Isocitrate. Isocitrate <=> cis-Aconitate + H2O (R01900, EC 4.2.1.3). Catalysed by aconitate hydratase: PADG_11845.
Step 4: Isocitrate <=> Glyoxylate. Isocitrate <=> Succinate + Glyoxylate (R00479, EC 4.1.3.1). Catalysed by isocitrate/methylisocitrate lyase: PADG_01483, PADG_04709.
Step 5: Acetyl-CoA + Glyoxylate <=> (S)-Malate. (S)-Malate + CoA <=> Acetyl-CoA + H2O + Glyoxylate (R00472, EC 2.3.3.9). Catalysed by malate synthase: PADG_04702.
Step 6: (S)-Malate <=> Oxaloacetate. (S)-Malate + NAD+ <=> Oxaloacetate + NADH + H+ (R00342, EC 1.1.1.37). Catalysed by malate dehydrogenase: PADG_07210, PADG_08054.

## Threonine biosynthesis, aspartate => homoserine => threonine (module M00018, complete in this genome)
Step 1: L-Aspartate <=> 4-Phospho-L-aspartate. ATP + L-Aspartate <=> ADP + 4-Phospho-L-aspartate (R00480, EC 2.7.2.4). Catalysed by aspartate kinase: PADG_05888.
Step 2: 4-Phospho-L-aspartate <=> L-Aspartate 4-semialdehyde. L-Aspartate 4-semialdehyde + Orthophosphate + NADP+ <=> 4-Phospho-L-aspartate + NADPH + H+ (R02291, EC 1.2.1.11). Catalysed by aspartate-semialdehyde dehydrogenase: PADG_08376.
Step 3: L-Aspartate 4-semialdehyde <=> L-Homoserine. L-Homoserine + NAD+ <=> L-Aspartate 4-semialdehyde + NADH + H+ (R01773, EC 1.1.1.3). Catalysed by homoserine dehydrogenase: PADG_00663. Alternatively: L-Homoserine + NADP+ <=> L-Aspartate 4-semialdehyde + NADPH + H+ (R01775, EC 1.1.1.3). Catalysed by homoserine dehydrogenase: PADG_00663.
Step 4: L-Homoserine <=> O-Phospho-L-homoserine. ATP + L-Homoserine <=> ADP + O-Phospho-L-homoserine (R01771, EC 2.7.1.39). Catalysed by homoserine kinase: PADG_04522.
Step 5: O-Phospho-L-homoserine <=> L-Threonine. O-Phospho-L-homoserine + H2O <=> L-Threonine + Orthophosphate (R01466, EC 4.2.3.1). Catalysed by threonine synthase: PADG_02777.

## Leucine biosynthesis, 2-oxoisovalerate => 2-oxoisocaproate (module M00432, complete in this genome)
Step 1: 3-Methyl-2-oxobutanoic acid + Acetyl-CoA <=> alpha-Isopropylmalate. alpha-Isopropylmalate + CoA <=> Acetyl-CoA + 3-Methyl-2-oxobutanoic acid + H2O (R01213, EC 2.3.3.13). Catalysed by 2-isopropylmalate synthase: PADG_06834.
Step 2: alpha-Isopropylmalate <=> (2R,3S)-3-Isopropylmalate. alpha-Isopropylmalate <=> 2-Isopropylmaleate + H2O (R03968, EC 4.2.1.33). Catalysed by 3-isopropylmalate dehydratase: PADG_03167. Then: (2R,3S)-3-Isopropylmalate <=> 2-Isopropylmaleate + H2O (R04001, EC 4.2.1.33). Catalysed by 3-isopropylmalate dehydratase: PADG_03167.
Step 3: (2R,3S)-3-Isopropylmalate => 4-Methyl-2-oxopentanoate. (2R,3S)-3-Isopropylmalate + NAD+ <=> (2S)-2-Isopropyl-3-oxosuccinate + NADH + H+ (R04426, EC 1.1.1.85). Catalysed by 3-isopropylmalate dehydrogenase: PADG_00252, PADG_06671. Then: 4-Methyl-2-oxopentanoate + CO2 <=> (2S)-2-Isopropyl-3-oxosuccinate (R01652). Non-enzymatic.

## Phenylalanine biosynthesis, chorismate => phenylpyruvate => phenylalanine (module M00024, complete in this genome)
Step 1: Chorismate <=> Prephenate (R01715, EC 5.4.99.5). Catalysed by chorismate mutase: PADG_05058.
Step 2: Prephenate <=> Phenylpyruvate. Prephenate <=> Phenylpyruvate + H2O + CO2 (R01373, EC 4.2.1.51). Catalysed by prephenate dehydratase: PADG_05878.
Step 3: Phenylpyruvate <=> L-Phenylalanine. L-Phenylalanine + 2-Oxoglutarate <=> Phenylpyruvate + L-Glutamate (R00694, EC 2.6.1.1, 2.6.1.5, 2.6.1.57, 2.6.1.9). Catalysed by histidinol-phosphate aminotransferase: PADG_00841; aromatic amino acid aminotransferase I / 2-aminoadipate transaminase: PADG_07646; aspartate aminotransferase, cytoplasmic: PADG_01404, PADG_03686; aspartate aminotransferase, mitochondrial: PADG_01621.

## C10-C20 isoprenoid biosynthesis, non-plant eukaryotes (module M00367, complete in this genome)
Step 1: Dimethylallyl diphosphate + Isopentenyl diphosphate <=> Geranyl diphosphate. Dimethylallyl diphosphate + Isopentenyl diphosphate <=> Diphosphate + Geranyl diphosphate (R01658, EC 2.5.1.1). Catalysed by farnesyl diphosphate synthase: PADG_05783; geranylgeranyl diphosphate synthase, type III: PADG_02174.
Step 2: Geranyl diphosphate + Isopentenyl diphosphate <=> trans,trans-Farnesyl diphosphate. Geranyl diphosphate + Isopentenyl diphosphate <=> Diphosphate + trans,trans-Farnesyl diphosphate (R02003, EC 2.5.1.10). Catalysed by farnesyl diphosphate synthase: PADG_05783; geranylgeranyl diphosphate synthase, type III: PADG_02174.
Step 3: trans,trans-Farnesyl diphosphate + Isopentenyl diphosphate <=> Geranylgeranyl diphosphate. trans,trans-Farnesyl diphosphate + Isopentenyl diphosphate <=> Diphosphate + Geranylgeranyl diphosphate (R02061, EC 2.5.1.29). Catalysed by geranylgeranyl diphosphate synthase, type III: PADG_02174.

## Ferricrocin biosynthesis, ornithine => ferricrocin (module M01070, complete in this genome)
Step 1: L-Ornithine => N5-Hydroxy-L-ornithine. L-Ornithine + NADPH + H+ + Oxygen <=> N5-Hydroxy-L-ornithine + NADP+ + H2O (R10789, EC 1.14.13.195, 1.14.13.196). Catalysed by L-ornithine N5-monooxygenase: PADG_00097.
Step 2: N5-Hydroxy-L-ornithine => N5-Acetyl-N5-hydroxy-L-ornithine. N5-Hydroxy-L-ornithine + Acetyl-CoA <=> N5-Acetyl-N5-hydroxy-L-ornithine + CoA (R13749, EC 2.3.1.-). Catalysed by N5-hydroxyornithine acetyltransferase: PADG_07849.
Step 3: N5-Acetyl-N5-hydroxy-L-ornithine => Ferricrocin. 3 N5-Acetyl-N5-hydroxy-L-ornithine + 2 Glycine + L-Serine <=> Ferricrocin (R13750). Catalysed by ferricrocin synthase: PADG_11912.

## Ergocalciferol biosynthesis, FPP => ergosterol/ergocalciferol (module M00102, partly present)
Step 1: trans,trans-Farnesyl diphosphate <=> Presqualene diphosphate. 2 trans,trans-Farnesyl diphosphate <=> Diphosphate + Presqualene diphosphate (R00702, EC 2.5.1.21). Catalysed by farnesyl-diphosphate farnesyltransferase: PADG_08600.
Step 2: Presqualene diphosphate <=> Squalene. Presqualene diphosphate + NADPH + H+ <=> Diphosphate + Squalene + NADP+ (R02872, EC 2.5.1.21). Catalysed by farnesyl-diphosphate farnesyltransferase: PADG_08600.
Step 3: Squalene <=> (S)-2,3-Epoxysqualene. Squalene + Oxygen + [Reduced NADPH---hemoprotein reductase] <=> (S)-2,3-Epoxysqualene + [Oxidized NADPH---hemoprotein reductase] + H2O (R02874, EC 1.14.14.17). Catalysed by squalene monooxygenase: PADG_02704.
Step 4: (S)-2,3-Epoxysqualene <=> Lanosterol (R03199, EC 5.4.99.7). Catalysed by lanosterol synthase: PADG_07451.
Step 5: Lanosterol <=> 4,4-Dimethyl-5alpha-cholesta-8,14,24-trien-3beta-ol. Lanosterol + 3 [Reduced NADPH---hemoprotein reductase] + 3 Oxygen <=> 4,4-Dimethyl-5alpha-cholesta-8,14,24-trien-3beta-ol + Formate + 3 [Oxidized NADPH---hemoprotein reductase] + 4 H2O (R05640, EC 1.14.14.154). Catalysed by sterol 14alpha-demethylase: PADG_04003.
Step 6: 4,4-Dimethyl-5alpha-cholesta-8,14,24-trien-3beta-ol <=> 14-Demethyllanosterol. 14-Demethyllanosterol + NADP+ <=> 4,4-Dimethyl-5alpha-cholesta-8,14,24-trien-3beta-ol + NADPH + H+ (R05639, EC 1.3.1.70). Catalysed by Delta14-sterol reductase: PADG_00480.
Step 7: 14-Demethyllanosterol <=> 4alpha-Methylzymosterol-4-carboxylate. Reaction R07509. No gene is listed for this step.
Step 8: 4alpha-Methylzymosterol-4-carboxylate <=> 3-Keto-4-methylzymosterol. 4alpha-Methylzymosterol-4-carboxylate + NADP+ <=> 3-Keto-4-methylzymosterol + NADPH + H+ + CO2 (R07494, EC 1.1.1.170). Catalysed by sterol-4alpha-carboxylate 3-dehydrogenase (decarboxylating): PADG_00078.
Step 9: 3-Keto-4-methylzymosterol <=> 4alpha-Methylzymosterol. 3-Keto-4-methylzymosterol + NADPH + H+ <=> 4alpha-Methylzymosterol + NADP+ (R07495, EC 1.1.1.270). Catalysed by 3-keto steroid reductase: PADG_01744.
Step 10: 4alpha-Methylzymosterol <=> 4alpha-Carboxy-5alpha-cholesta-8,24-dien-3beta-ol. Reaction R12403. No gene is listed for this step.
Step 11: 4alpha-Carboxy-5alpha-cholesta-8,24-dien-3beta-ol <=> Zymosterone. 4alpha-Carboxy-5alpha-cholesta-8,24-dien-3beta-ol + NADP+ <=> Zymosterone + NADPH + H+ + CO2 (R12404, EC 1.1.1.170). Catalysed by sterol-4alpha-carboxylate 3-dehydrogenase (decarboxylating): PADG_00078.
Step 12: Zymosterone <=> Zymosterol. Zymosterone + NADPH + H+ <=> Zymosterol + NADP+ (R12405, EC 1.1.1.270). Catalysed by 3-keto steroid reductase: PADG_01744.
Step 13: Zymosterol <=> Fecosterol. S-Adenosyl-L-methionine + Zymosterol <=> S-Adenosyl-L-homocysteine + Fecosterol (R04427, EC 2.1.1.41). Catalysed by sterol 24-C-methyltransferase: PADG_00204.
Step 14: Fecosterol <=> Episterol (R07497). Catalysed by C-8 sterol isomerase: PADG_06135.
Step 15: Episterol <=> 5-Dehydroepisterol. Episterol + 2 Ferrocytochrome b5 + Oxygen + 2 H+ <=> 5-Dehydroepisterol + 2 Ferricytochrome b5 + 2 H2O (R07491, EC 1.14.19.20). Catalysed by Delta7-sterol 5-desaturase: PADG_06181.
Step 16: 5-Dehydroepisterol <=> Ergosta-5,7,22,24(28)-tetraen-3beta-ol. 5-Dehydroepisterol + NADPH + H+ + Oxygen <=> Ergosta-5,7,22,24(28)-tetraen-3beta-ol + NADP+ + 2 H2O (R07506, EC 1.14.19.41). Catalysed by sterol 22-desaturase: PADG_07898.
Step 17: Ergosta-5,7,22,24(28)-tetraen-3beta-ol <=> Ergosterol. Ergosterol + NADP+ <=> Ergosta-5,7,22,24(28)-tetraen-3beta-ol + NADPH + H+ (R05641, EC 1.3.1.71). Catalysed by Delta24(24(1))-sterol reductase: PADG_02082.
Step 18: Ergosterol => Vitamin D2. Ergosterol + hn <=> Vitamin D2 (R03677). Non-enzymatic.

## Photorespiration (module M00532, partly present)
Step 1: D-Ribulose 1,5-bisphosphate <=> 2-Phosphoglycolate + 3-Phospho-D-glycerate. Reaction R03140. No gene is listed for this step.
Step 2: 2-Phosphoglycolate <=> Glycolate. Reaction R01334. No gene is listed for this step.
Step 3: Glycolate + Oxygen <=> Glyoxylate + Hydrogen peroxide (R00475, EC 1.1.3.15). Catalysed by (S)-2-hydroxy-acid oxidase: PADG_02810.
Step 4: Hydrogen peroxide <=> Oxygen. 2 Hydrogen peroxide <=> Oxygen + 2 H2O (R00009, EC 1.11.1.6). Catalysed by catalase: PADG_00225, PADG_00324, PADG_04740.
Step 5: From the product of step 3: Glyoxylate + L-Glutamate <=> 2-Oxoglutarate + Glycine. Glycine + 2-Oxoglutarate <=> Glyoxylate + L-Glutamate (R00372, EC 2.6.1.44). Catalysed by alanine-glyoxylate transaminase / serine-glyoxylate transaminase / serine-pyruvate transaminase: PADG_03020.
- Alternative to step 5: Glyoxylate => Glycine. L-Alanine + Glyoxylate <=> Pyruvate + Glycine (R00369, EC 2.6.1.44). Catalysed by alanine-glyoxylate transaminase / serine-glyoxylate transaminase / serine-pyruvate transaminase: PADG_03020.
Step 6: Glycine <=> L-Serine. 5,10-Methylenetetrahydrofolate + Glycine + H2O <=> Tetrahydrofolate + L-Serine (R00945, EC 2.1.2.1). Catalysed by glycine hydroxymethyltransferase: PADG_05111, PADG_05277.
Step 7: L-Serine + Glyoxylate <=> Hydroxypyruvate + Glycine (R00588, EC 2.6.1.45). Catalysed by alanine-glyoxylate transaminase / serine-glyoxylate transaminase / serine-pyruvate transaminase: PADG_03020.
Step 8: Hydroxypyruvate <=> D-Glycerate. D-Glycerate + NAD+ <=> Hydroxypyruvate + NADH + H+ (R01388, EC 1.1.1.26). Catalysed by glyoxylate reductase: PADG_01779, PADG_06725.
Step 9: D-Glycerate <=> 3-Phospho-D-glycerate. ATP + D-Glycerate <=> ADP + 3-Phospho-D-glycerate (R01514, EC 2.7.1.31). Catalysed by D-glycerate 3-kinase: PADG_08653.
Step 10: From the product of step 7: Glycine <=> Ammonia. Glycine + Tetrahydrofolate + NAD+ <=> 5,10-Methylenetetrahydrofolate + Ammonia + CO2 + NADH + H+ (R01221, EC 1.4.1.27). Catalysed by glycine cleavage system P protein (glycine dehydrogenase): PADG_00210; dihydrolipoyl dehydrogenase: PADG_06494; glycine cleavage system T protein (aminomethyltransferase): PADG_02914; glycine cleavage system H protein: PADG_01963.

## Riboflavin biosynthesis, plants and bacteria, GTP => riboflavin/FMN/FAD (module M00125, partly present)
Step 1: GTP <=> 2,5-Diamino-6-(5-phospho-D-ribosylamino)pyrimidin-4(3H)-one. GTP + 4 H2O <=> Formate + 2,5-Diamino-6-(5-phospho-D-ribosylamino)pyrimidin-4(3H)-one + 2 Orthophosphate (R00425, EC 3.5.4.25). Catalysed by GTP cyclohydrolase II: PADG_02130.
Step 2: 2,5-Diamino-6-(5-phospho-D-ribosylamino)pyrimidin-4(3H)-one <=> 5-Amino-6-(5'-phosphoribosylamino)uracil. Reaction R03459. No gene is listed for this step.
Step 3: 5-Amino-6-(5'-phosphoribosylamino)uracil <=> 5-Amino-6-(5'-phospho-D-ribitylamino)uracil. Reaction R03458. No gene is listed for this step.
Step 4: 5-Amino-6-(5'-phospho-D-ribitylamino)uracil <=> 5-Amino-6-(1-D-ribitylamino)uracil. Reaction R07280. No gene is listed for this step.
Step 5: New starting compound: D-Ribulose 5-phosphate <=> L-3,4-Dihydroxybutan-2-one 4-phosphate. D-Ribulose 5-phosphate <=> L-3,4-Dihydroxybutan-2-one 4-phosphate + Formate (R07281, EC 4.1.99.12). Catalysed by 3,4-dihydroxy 2-butanone 4-phosphate synthase: PADG_04833.
Step 6: 5-Amino-6-(1-D-ribitylamino)uracil + L-3,4-Dihydroxybutan-2-one 4-phosphate <=> 6,7-Dimethyl-8-(D-ribityl)lumazine. 5-Amino-6-(1-D-ribitylamino)uracil + L-3,4-Dihydroxybutan-2-one 4-phosphate <=> 6,7-Dimethyl-8-(D-ribityl)lumazine + 2 H2O + Orthophosphate (R04457, EC 2.5.1.78). Catalysed by 6,7-dimethyl-8-ribityllumazine synthase: PADG_03983.
Step 7: 6,7-Dimethyl-8-(D-ribityl)lumazine <=> Riboflavin. 2 6,7-Dimethyl-8-(D-ribityl)lumazine <=> Riboflavin + 5-Amino-6-(1-D-ribitylamino)uracil (R00066, EC 2.5.1.9). Catalysed by riboflavin synthase: PADG_00607.
Step 8: Riboflavin <=> FMN. ATP + Riboflavin <=> ADP + FMN (R00549, EC 2.7.1.26). Catalysed by riboflavin kinase: PADG_03801.
Step 9: FMN <=> FAD. ATP + FMN <=> Diphosphate + FAD (R00161, EC 2.7.7.2). Catalysed by FAD synthetase: PADG_03460.

## Siroheme biosynthesis, glutamyl-tRNA => siroheme (module M00846, partly present)
Step 1: L-Glutamyl-tRNA(Glu) <=> (S)-4-Amino-5-oxopentanoate. Reaction R04109. No gene is listed for this step.
Step 2: (S)-4-Amino-5-oxopentanoate <=> 5-Aminolevulinate. Reaction R02272. No gene is listed for this step.
Step 3: 5-Aminolevulinate <=> Porphobilinogen. Reaction R00036 (PADG_02384), as in step 2 of module M00868.
Step 4: Porphobilinogen <=> Hydroxymethylbilane. Reaction R00084 (PADG_05564), as in step 3 of module M00868.
Step 5: Hydroxymethylbilane <=> Uroporphyrinogen III. Reaction R03165 (PADG_04879), as in step 4 of module M00868.
Step 6: Uroporphyrinogen III <=> Precorrin 2. 2 S-Adenosyl-L-methionine + Uroporphyrinogen III <=> 2 S-Adenosyl-L-homocysteine + Precorrin 2 (R03194, EC 2.1.1.107). Catalysed by uroporphyrin-III C-methyltransferase: PADG_06052.
Step 7: Precorrin 2 <=> Sirohydrochlorin. Precorrin 2 + NAD+ <=> Sirohydrochlorin + NADH + H+ (R03947, EC 1.3.1.76). Catalysed by precorrin-2 dehydrogenase / sirohydrochlorin ferrochelatase: PADG_07214.
Step 8: Sirohydrochlorin <=> Siroheme. Siroheme + 2 H+ <=> Fe2+ + Sirohydrochlorin (R02864, EC 4.99.1.4). Catalysed by precorrin-2 dehydrogenase / sirohydrochlorin ferrochelatase: PADG_07214.

## Pantothenate biosynthesis, valine/L-aspartate => pantothenate (module M00119, partly present)
Step 1: L-Valine <=> 3-Methyl-2-oxobutanoic acid. Reaction R01214 (PADG_04570, PADG_08045), as in step 5 of module M00019.
Step 2: 3-Methyl-2-oxobutanoic acid <=> 2-Dehydropantoate. 5,10-Methylenetetrahydrofolate + 3-Methyl-2-oxobutanoic acid + H2O <=> Tetrahydrofolate + 2-Dehydropantoate (R01226, EC 2.1.2.11). Catalysed by 3-methyl-2-oxobutanoate hydroxymethyltransferase: PADG_03598.
Step 3: 2-Dehydropantoate <=> (R)-Pantoate. (R)-Pantoate + NADP+ <=> 2-Dehydropantoate + NADPH + H+ (R02472, EC 1.1.1.169). Catalysed by 2-dehydropantoate 2-reductase: PADG_06090.
Step 4: New starting compound: L-Aspartate <=> beta-Alanine. L-Aspartate <=> beta-Alanine + CO2 (R00489, EC 4.1.1.15). Catalysed by glutamate decarboxylase: PADG_00971, PADG_06319, PADG_11803.
Step 5: (R)-Pantoate + beta-Alanine <=> Pantothenate. ATP + (R)-Pantoate + beta-Alanine <=> AMP + Diphosphate + Pantothenate (R02473, EC 6.3.2.1). Catalysed by pantoate--beta-alanine ligase: PADG_05465.

## Ornithine-ammonia cycle (module M00978, partly present)
Step 1: Ammonia <=> L-Glutamine. ATP + L-Glutamate + Ammonia <=> ADP + Orthophosphate + L-Glutamine (R00253, EC 6.3.1.2). Catalysed by glutamine synthetase: PADG_01536, PADG_04686.
Step 2: L-Glutamine <=> Carbamoyl phosphate. 2 ATP + L-Glutamine + HCO3- + H2O <=> 2 ADP + Orthophosphate + L-Glutamate + Carbamoyl phosphate (R00575, EC 6.3.5.5). Catalysed by carbamoyl-phosphate synthase large subunit: PADG_02443; carbamoyl-phosphate synthase small subunit: PADG_02281; carbamoyl-phosphate synthase / aspartate carbamoyltransferase: PADG_05071.
Step 3: Carbamoyl phosphate <=> L-Citrulline. Carbamoyl phosphate + L-Ornithine <=> Orthophosphate + L-Citrulline (R01398, EC 2.1.3.3). Catalysed by ornithine carbamoyltransferase: PADG_08300.
Step 4: L-Citrulline <=> N-(L-Arginino)succinate. ATP + L-Citrulline + L-Aspartate <=> AMP + Diphosphate + N-(L-Arginino)succinate (R01954, EC 6.3.4.5). Catalysed by argininosuccinate synthase: PADG_00888.
Step 5: N-(L-Arginino)succinate <=> L-Arginine. N-(L-Arginino)succinate <=> Fumarate + L-Arginine (R01086, EC 4.3.2.1). Catalysed by argininosuccinate lyase: PADG_01305.
